One subsystem of AGORA2 Acinetobacter baumannii NIPH 80, a genome-scale metabolic model of Acinetobacter baumannii NIPH 80, version 2.01: 3 reactions and 1 gene.

reaction | equation | compartment | EC | gene rule | PMID
Myo-Inositol 1-Phosphatase | H2O + 1D-myo-inositol 1-phosphate(2-) -> myo-inositol + phosphate | cytosol | 3.1.3.25 | F913_RS06560 | -
Myo-Inositol 3-Phosphatase | H2O + 1D-myo-inositol 3-phosphate(2-) -> myo-inositol + phosphate | cytosol | 3.1.3.25 | F913_RS06560 | -
Myo-Inositol 4-Phosphatase | H2O + 1D-myo-inositol 4-phosphate(2-) -> myo-inositol + phosphate | cytosol | 3.1.3.25 | F913_RS06560 | -

Subsystem: Inositol phosphate metabolism